Lactobacillus coryniformis subsp. torquens DSM 20004 = KCTC 3535 (Tjmoutinho/Lactobacillus): Pyrimidine metabolism
Organism: Loigolactobacillus coryniformis subsp. torquens DSM 20004 = KCTC 3535
38 reactions and 41 genes.
The model file names no subsystems; reactions are grouped by the subsystem or pathway that their identifiers have in BiGG, VMH, KEGG or MetaCyc, so a group may be only a fragment of its pathway.

reaction | equation | compartment | EC | gene rule | PMID
rxn00364_c: ATP:CMP phosphotransferase | ATP + CMP + H+ <-> ADP + CDP | cytosol | 2.7.4.14, 2.7.4.25 | 1423822_._7_._peg_._2121 | -
rxn06076_c: 2'-Deoxycytidine diphosphate:oxidized-thioredoxin 2'-oxidoreductase | CDP + trdrd -> H2O + dCDP + trdox | cytosol | 1.17.4.1 | 1423822_._7_._peg_._1565 and 1423822_._7_._peg_._1566 and 1423822_._7_._peg_._776 | -
rxn01219_c: ATP:dCMP phosphotransferase | ATP + H+ + dCMP <-> ADP + dCDP | cytosol | 2.7.4.14, 2.7.4.25 | 1423822_._7_._peg_._2121 | -
rxn05289_c: NADPH:oxidized-thioredoxin oxidoreductase | NADPH + H+ + trdox <-> NADP + trdrd | cytosol | 1.6.4.5, 1.8.1.9 | 1423822_._7_._peg_._246 or 1423822_._7_._peg_._275 or 1423822_._7_._peg_._86 | -
rxn05235_c: 2'-Deoxyuridine 5'-triphosphate:oxydized-thioredoxin 2'-oxidoreductase | CTP + trdrd -> H2O + dCTP + trdox | cytosol | 1.17.4.2 | 1423822_._7_._peg_._485 | -
rxn05236_c: 2'-Deoxyuridine 5'-triphosphate:oxydized-thioredoxin 2'-oxidoreductase | UTP + trdrd -> H2O + dUTP + trdox | cytosol | 1.17.4.2 | 1423822_._7_._peg_._485 | -
rxn01519_c: dUTP nucleotidohydrolase | H2O + dUTP -> PPi + 2 H+ + dUMP | cytosol | 3.6.1.19, 3.6.1.23 | 1423822_._7_._peg_._64 or 1423822_._7_._peg_._349 | -
rxn01518_c: ATP:deoxyuridine 5'-phosphotransferase | ATP + Deoxyuridine <-> ADP + H+ + dUMP | cytosol | 2.7.1.21 | 1423822_._7_._peg_._2427 | -
rxn01517_c: ATP:dUMP phosphotransferase | ATP + H+ + dUMP <-> ADP + dUDP | cytosol | 2.7.4.4, 2.7.4.9 | 1423822_._7_._peg_._1406 | -
rxn01520_c: 5,10-Methylenetetrahydrofolate:dUMP C-methyltransferase | 5-10-Methylenetetrahydrofolate + dUMP -> dTMP + Dihydrofolate | cytosol | 2.1.1.45 | 1423822_._7_._peg_._2105 | -
rxn01143_c: ATP:thymidine 5'-phosphotransferase | ATP + Thymidine <-> ADP + H+ + dTMP | cytosol | 2.7.1.21 | 1423822_._7_._peg_._2427 | -
rxn01513_c: ATP:dTMP phosphotransferase | ATP + H+ + dTMP <-> ADP + dTDP | cytosol | 2.7.4.12, 2.7.4.13, 2.7.4.9 | 1423822_._7_._peg_._1576 | -
rxn06075_c: 2'-Deoxyuridine 5'-diphosphate:oxidized-thioredoxin 2'-oxidoreductase | UDP + trdrd -> H2O + dUDP + trdox | cytosol | 1.17.4.1 | 1423822_._7_._peg_._1565 and 1423822_._7_._peg_._1566 and 1423822_._7_._peg_._776 | -
rxn01217_c: dCMP aminohydrolase | H2O + H+ + dCMP -> NH3 + dUMP | cytosol | 3.5.4.12 | 1423822_._7_._peg_._2375 | -
rxn01362_c: Orotidine-5'-phosphate:diphosphate phospho-alpha-D-ribosyl-transferase | PRPP + Orotate -> PPi + H+ + Orotidylic acid | cytosol | 2.4.2.10 | 1423822_._7_._peg_._2043 or 1423822_._7_._peg_._1853 | -
rxn00710_c: orotidine-5'-phosphate carboxy-lyase (UMP-forming) | H+ + Orotidylic acid -> CO2 + UMP | cytosol | 4.1.1.23 | 1423822_._7_._peg_._2044 | -
rxn00713_c: GTP:uridine 5'-phosphotransferase | GTP + Uridine <-> GDP + H+ + UMP | cytosol | 2.7.1.48 | 1423822_._7_._peg_._621 | -
rxn00119_c: ATP:UMP phosphotransferase | ATP + H+ + UMP <-> ADP + UDP | cytosol | 2.7.4.14, 2.7.4.22, 2.7.4.4 | 1423822_._7_._peg_._739 or 1423822_._7_._peg_._1406 | -
rxn00709_c: ATP:uridine 5'-phosphotransferase | ATP + Uridine <-> ADP + H+ + UMP | cytosol | 2.7.1.48 | 1423822_._7_._peg_._621 | -
rxn00715_c: ITP:uridine 5'-phosphotransferase | ITP + Uridine <-> H+ + IDP + UMP | cytosol | 2.7.1.48 | 1423822_._7_._peg_._621 | -
rxn00707_c: ITP:cytidine 5'-phosphotransferase | ITP + Cytidine <-> CMP + H+ + IDP | cytosol | 2.7.1.48 | 1423822_._7_._peg_._2121 | -
rxn01465_c: (S)-Dihydroorotate amidohydrolase | H2O + S-Dihydroorotate <-> H+ + N-Carbamoyl-L-aspartate | cytosol | 3.5.2.3 | 1423822_._7_._peg_._2049 | -
rxn00369_c: GTP:cytidine 5'-phosphotransferase | GTP + Cytidine <-> GDP + CMP + H+ | cytosol | 2.7.1.-, 2.7.1.48 | 1423822_._7_._peg_._621 | -
rxn00719_c: 5,6-Dihydrouracil:NAD+ oxidoreductase | NAD + Hydrouracil <-> NADH + H+ + Uracil | cytosol | 1.3.1.1 | 1423822_._7_._peg_._1012 | -
rxn00776_c: uracil hydro-lyase (adding D-ribose 5-phosphate;pseudouridine-5'-phosphate-forming) | Uracil + ribose-5-phosphate -> H2O + Pseudouridine 5'-phosphate | cytosol | 3.2.-.-, 4.2.1.70 | (1423822_._7_._peg_._2053 or 1423822_._7_._peg_._2582 or 1423822_._7_._peg_._2625 or 1423822_._7_._peg_._2868) and 1423822_._7_._peg_._2126 and 1423822_._7_._peg_._2518 | -
rxn00711_c: UMP:diphosphate phospho-alpha-D-ribosyltransferase | Uracil + PRPP -> PPi + H+ + UMP | cytosol | 2.4.2.9 | 1423822_._7_._peg_._1116 and 1423822_._7_._peg_._2052 | -
rxn01366_c: Uridine:phosphate alpha-D-ribosyltransferase | Phosphate + Uridine <-> Uracil + Ribose 1-phosphate | cytosol | 2.4.2.2, 2.4.2.3 | 1423822_._7_._peg_._145 | -
rxn00412_c: UTP:L-glutamine amido-ligase (ADP-forming) | H2O + ATP + L-Glutamine + UTP -> ADP + Phosphate + L-Glutamate + CTP + 2 H+ | cytosol | 6.3.4.2 | 1423822_._7_._peg_._2380 or 1423822_._7_._peg_._91 | -
rxn00410_c: UTP:ammonia ligase(ADP-forming) | ATP + NH3 + UTP <-> ADP + Phosphate + CTP + 2 H+ | cytosol | 6.3.4.2 | 1423822_._7_._peg_._2380 or 1423822_._7_._peg_._91 | -
rxn00414_c: hydrogen-carbonate:L-glutamine amido-ligase (ADP-forming, carbamate-phosphorylating) | H2O + 2 ATP + L-Glutamine + H2CO3 -> 2 ADP + Phosphate + L-Glutamate + 2 H+ + Carbamoylphosphate | cytosol | 6.3.5.5 | (1423822_._7_._peg_._2038 or 1423822_._7_._peg_._2048) and (1423822_._7_._peg_._2039 or 1423822_._7_._peg_._2047) | -
rxn01018_c: Carbamoyl-phosphate:L-aspartate carbamoyltransferase | L-Aspartate + Carbamoylphosphate -> Phosphate + H+ + N-Carbamoyl-L-aspartate | cytosol | 2.1.3.2 | 1423822_._7_._peg_._2050 | -
rxn00365_c: ATP:cytidine 5'-phosphotransferase | ATP + Cytidine <-> ADP + CMP + H+ | cytosol | 2.7.1.-, 2.7.1.213, 2.7.1.48 | 1423822_._7_._peg_._621 | -
rxn00368_c: UTP:cytidine 5'-phosphotransferase | UTP + Cytidine <-> UDP + CMP + H+ | cytosol | 2.7.1.48 | 1423822_._7_._peg_._621 | -
rxn01800_c: Deoxycytidine aminohydrolase | H2O + H+ + Deoxycytidine -> NH3 + Deoxyuridine | cytosol | 3.5.4.14, 3.5.4.5 | 1423822_._7_._peg_._1415 or 1423822_._7_._peg_._935 | -
rxn01626_c: 5,6-Dihydrouracil amidohydrolase | H2O + Hydrouracil -> H+ + 3-Ureidopropanoate | cytosol | 3.5.2.2 | 1423822_._7_._peg_._1615 | -
rxn01368_c: Cytidine aminohydrolase | H2O + H+ + Cytidine -> NH3 + Uridine | cytosol | 3.5.4.5 | 1423822_._7_._peg_._1415 or 1423822_._7_._peg_._935 | -
rxn01027_c: 5,6-Dihydrothymine:NAD+ oxidoreductase | NAD + Dihydrothymine <-> NADH + H+ + Thymine | cytosol | 1.3.1.1 | 1423822_._7_._peg_._1012 | -
rxn02190_c: 5,6-Dihydrothymine amidohydrolase | H2O + Dihydrothymine -> H+ + 3-Ureidoisobutyrate | cytosol | 3.5.2.2 | 1423822_._7_._peg_._1615 | -

Genes: 1423822_._7_._peg_._2121, 1423822_._7_._peg_._485, 1423822_._7_._peg_._2044, 1423822_._7_._peg_._2375, 1423822_._7_._peg_._2043, 1423822_._7_._peg_._1853, 1423822_._7_._peg_._2049, 1423822_._7_._peg_._621, 1423822_._7_._peg_._2427, 1423822_._7_._peg_._1012, 1423822_._7_._peg_._2053, 1423822_._7_._peg_._2582, 1423822_._7_._peg_._2625, 1423822_._7_._peg_._2868, 1423822_._7_._peg_._2126, 1423822_._7_._peg_._2518, 1423822_._7_._peg_._1116, 1423822_._7_._peg_._2052, 1423822_._7_._peg_._2380, 1423822_._7_._peg_._91, 1423822_._7_._peg_._2050, 1423822_._7_._peg_._2038, 1423822_._7_._peg_._2048, 1423822_._7_._peg_._2039, 1423822_._7_._peg_._2047, 1423822_._7_._peg_._145, 1423822_._7_._peg_._1406, 1423822_._7_._peg_._1415, 1423822_._7_._peg_._935, 1423822_._7_._peg_._1615, 1423822_._7_._peg_._1565, 1423822_._7_._peg_._1566, 1423822_._7_._peg_._776, 1423822_._7_._peg_._739, 1423822_._7_._peg_._64, 1423822_._7_._peg_._349, 1423822_._7_._peg_._1576, 1423822_._7_._peg_._246, 1423822_._7_._peg_._275, 1423822_._7_._peg_._86, 1423822_._7_._peg_._2105